Nitrogen metabolism in Streptococcus mitis
Subsystem of 28037.212 (emmamglass/ProbioticsAndWomensHealth), a genome-scale metabolic model of Streptococcus mitis. It holds 3 reactions and 5 genes.
The model file names no subsystems; reactions are grouped by the subsystem or pathway that their identifiers have in BiGG, VMH, KEGG or MetaCyc, so a group may be only a fragment of its pathway.
The model names genes by KEGG entries, such as sgw:D7D53_02675. These are probably homologs, not this organism's own genes.

1. ATP:carbamate phosphotransferase (rxn01016_c), EC 2.7.2.2
   Carbamate + ATP <-> ADP + Carbamoylphosphate  (cytosol)
   Genes: sgw:D7D53_02675 or haxi:HAALTHF_04080n or std:SPPN_06340

2. ethylnitronate:oxygen 2-oxidoreductase (nitrite-forming) (rxn14250_c), EC 1.13.12.16
   Ethylnitronate + O2 + H+ + FMNH2 <-> Acetaldehyde + Nitrite + H2O + FMN  (cytosol)
   Genes: amij:EQM06_11510

3. ammonium-hydroxide:NADP+ oxidoreductase (rxn14028_c), EC 1.7.1.4
   3 NADH + 4 H+ + Nitrite -> NH4OH + H2O + 3 NAD  (cytosol)
   Genes: hpk:Hprae_0884

Genes: sgw:D7D53_02675, haxi:HAALTHF_04080n, std:SPPN_06340, amij:EQM06_11510, hpk:Hprae_0884